Folate metabolism in Streptococcus pneumoniae BS457
Subsystem of AGORA2 Streptococcus pneumoniae BS457, a genome-scale metabolic model of Streptococcus pneumoniae BS457, version 2.01. It holds 21 reactions and 17 genes.

- chorismate + L-glutamine -> 4-amino-4-deoxychorismate + L-glutamate in the cytosol. 4-amino-4-deoxychorismate synthase (EC 2.6.1.85), encoded by 512768.4.261_21.peg or 512768.4.905_22.peg. MetaNetX MNXR30623.
- 4-amino-4-deoxychorismate -> 4-Aminobenzoate + H+ + Pyruvate in the cytosol. 4-aminobenzoate synthase (EC 4.1.3.38), encoded by 512768.4.905_22.peg. MetaNetX MNXR467.
- 2-Amino-4-hydroxy-6-hydroxymethyl-7,8-dihydropteridine + 4-Aminobenzoate -> Dihydropteroate + H2O in the cytosol. dihydropteroate synthase (EC 2.5.1.15), encoded by CGSSPBS457_RS13965. MetaNetX MNXR1587.
- ATP + Dihydropteroate + L-glutamate -> ADP + 7,8-Dihydrofolate + H+ + phosphate in the cytosol. dihydrofolate synthase (EC 6.3.2.12), encoded by 512768.4.361_11_19.peg or 512768.4.79_11_19.peg. MetaNetX MNXR32670.
- 7,8-Dihydrofolate + NADP+ <-> Folate + NADPH in the cytosol. dihydrofolate reductase (EC 1.5.1.3), encoded by CGSSPBS457_RS17100. MetaNetX MNXR2269.
- 7,8-Dihydrofolate + H+ + NADPH <-> NADP+ + 5,6,7,8-Tetrahydrofolate in the cytosol. Dihydrofolate Reductase (EC 1.5.1.3), encoded by 512768.4.1037_12.peg. Rhea 15012; KEGG R00939; MetaNetX MNXR97401.
- ATP + L-glutamate + 5,6,7,8-Tetrahydrofolate -> ADP + H+ + phosphate + Tetrahydrofolyl-[Glu](2) in the cytosol. TetrahydrofolateL-glutamate gamma-ligase (ADP-forming) (EC 6.3.2.17), encoded by 512768.4.361_11_19.peg or 512768.4.79_11_19.peg. MetaNetX MNXR82872.
- ATP + Formate + 5,6,7,8-Tetrahydrofolate -> 10-Formyltetrahydrofolate + ADP + phosphate in the cytosol. Formate-Tetrahydrofolate Ligase (EC 6.3.2.17), encoded by CGSSPBS457_RS15725. MetaNetX MNXR2319.
- 10-Formyltetrahydrofolate + ATP + 4 L-glutamate -> 10-formyltetrahydrofolate-[Glu](5) + ADP + 3 H2O + H+ + phosphate in the cytosol. Folylpolyglutamate Synthetase (10Fthf) (EC 6.3.2.17), encoded by (CGSSPBS457_RS13970 or CGSSPBS457_RS12700) and (CGSSPBS457_RS13970 or CGSSPBS457_RS12700). MetaNetX MNXR81305.
- H2O + 5,10-Methenyltetrahydrofolate <-> 10-Formyltetrahydrofolate + H+ in the cytosol. Methenyltetrahydrofolate Cyclohydrolase (EC 3.5.4.9), encoded by CGSSPBS457_RS15725 or (CGSSPBS457_RS19720 and CGSSPBS457_RS19720). Rhea 23703; KEGG R01655; MetaNetX MNXR101748.
- 2-Amino-4-hydroxy-6-hydroxymethyl-7,8-dihydropteridine diphosphate + 4-Aminobenzoate -> Dihydropteroate + Diphosphate in the cytosol. dihydropteroate synthase (EC 2.5.1.15), encoded by 512768.4.360.peg. MetaNetX MNXR69004.
- meso-2,6-Diaminoheptanedioate + H2O + NADP+ <-> H+ + L-2-Amino-6-oxopimelate + NADPH + Ammonium in the cytosol. Meso-diaminopimelate D-dehydrogenase (EC 1.4.1.16), encoded by 512768.4.592.peg. MetaNetX MNXR93769.
- Dihydroneopterin -> 2-Amino-4-hydroxy-6-hydroxymethyl-7,8-dihydropteridine + glycolaldehyde in the cytosol. dihydroneopterin aldolase (EC 4.1.2.25), encoded by 512768.4.363_7.peg. MetaNetX MNXR1567.
- 2-Amino-4-hydroxy-6-hydroxymethyl-7,8-dihydropteridine + ATP -> 2-Amino-4-hydroxy-6-hydroxymethyl-7,8-dihydropteridine diphosphate + AMP + H+ in the cytosol. 2-amino-4-hydroxy-6-hydroxymethyldihydropteridine diphosphokinase (EC 2.7.6.3), encoded by 512768.4.363_7.peg. MetaNetX MNXR55638.
- 5-formyltetrahydrofolate(2-) + ATP -> ADP + 5,10-Methenyltetrahydrofolate + phosphate in the cytosol. 5-Formethyltetrahydrofolate Cyclo-Ligase (EC 6.3.3.2), encoded by CGSSPBS457_RS18625. Rhea 10491; KEGG R02301; MetaNetX MNXR99668.
- 5,10-Methylenetetrahydrofolate + NADP+ <-> 5,10-Methenyltetrahydrofolate + NADPH in the cytosol. Methylenetetrahydrofolate Dehydrogenase (NADP) (EC 1.5.1.5), encoded by CGSSPBS457_RS19720 and CGSSPBS457_RS19720. Rhea 22815; KEGG R01220; MetaNetX MNXR101749.
- 5-Methyltetrahydrofolate + NADP+ <-> 2 H+ + 5,10-Methylenetetrahydrofolate + NADPH in the cytosol. methylenetetrahydrofolate reductase NADPH2 (EC 1.5.1.20), encoded by CGSSPBS457_RS14650. MetaNetX MNXR3645.
- GTP + H2O -> Formamidopyrimidine nucleoside triphosphate in the cytosol. GTP 7, 8-8, 9-Dihydrolase (EC 3.5.4.16), encoded by CGSSPBS457_RS13975. MetaNetX MNXR2834.
- Formamidopyrimidine nucleoside triphosphate + H2O -> 2,5-Diaminopyrimidine nucleoside triphosphate + Formate + H+ in the cytosol. Formamidopyrimidine Nucleoside Triphosphate 7, 8-8, 9-Dihydrolase (EC 3.5.4.16), encoded by CGSSPBS457_RS13975. MetaNetX MNXR85297.
- 2,5-Diaminopyrimidine nucleoside triphosphate -> 2,5-Diamino-6-(5-triphosphoryl-3,4-trihydroxy-2-oxopentyl)- amino-4-oxopyrimidine in the cytosol. GTP 7, 8-8, 9-Dihydrolase (EC 3.5.4.16), encoded by CGSSPBS457_RS13975. MetaNetX MNXR74388.
- 7,8-dihydroneopterin 3-triphosphate(4-) + H2O -> 2,5-Diamino-6-(5-triphosphoryl-3,4-trihydroxy-2-oxopentyl)- amino-4-oxopyrimidine in the cytosol. 2-Amino-4-Hydroxy-6- (Erythro-1, 2, 3-Trihydroxypropyl) Dihydropteridine Triphosphate 7, 8-8, 9-Dihydrolase (EC 3.5.4.16), encoded by CGSSPBS457_RS13975. MetaNetX MNXR74304.

Genes: 512768.4.905_22.peg, 512768.4.261_21.peg, 512768.4.592.peg, CGSSPBS457_RS17100, 512768.4.1037_12.peg, 512768.4.361_11_19.peg, 512768.4.79_11_19.peg, 512768.4.363_7.peg, CGSSPBS457_RS13965, 512768.4.360.peg, CGSSPBS457_RS13970, CGSSPBS457_RS12700, CGSSPBS457_RS18625, CGSSPBS457_RS15725, CGSSPBS457_RS14650, CGSSPBS457_RS19720, CGSSPBS457_RS13975